m1GEM (ssbio/Alveolar-Macrophage): Exchange/demand reactions (part 3 of 3)
Organism: Homo sapiens
1016 reactions.

716. Exchange of ProProPro
   Prolyl-Prolyl-Proline [extracellular] <-> Prolyl-Prolyl-Proline [boundary]

717. Exchange of ProTrpLys
   Prolyl-Tryptophanyl-Lysine [extracellular] <-> Prolyl-Tryptophanyl-Lysine [boundary]

718. Exchange of ProTrpThr
   Prolyl-Tryptophanyl-Threonine [extracellular] <-> Prolyl-Tryptophanyl-Threonine [boundary]

719. Exchange of ProValGln
   Prolyl-Valyl-Glutamine [extracellular] <-> Prolyl-Valyl-Glutamine [boundary]

720. Exchange of SerArgAla
   Seryl-Arginyl-Alanine [extracellular] <-> Seryl-Arginyl-Alanine [boundary]

721. Exchange of SerArgTrp
   Seryl-Arginyl-Tryptophan [extracellular] <-> Seryl-Arginyl-Tryptophan [boundary]

722. Exchange of SerCysArg
   Seryl-Cysteinyl-Arginine [extracellular] <-> Seryl-Cysteinyl-Arginine [boundary]

723. Exchange of SerGlyGlu
   Seryl-Glycyl-Glutamate [extracellular] <-> Seryl-Glycyl-Glutamate [boundary]

724. Exchange of SerLysHis
   Seryl-Lysyl-Histidine [extracellular] <-> Seryl-Lysyl-Histidine [boundary]

725. Exchange of SerPheLys
   Seryl-Phenylalanyl-Lysine [extracellular] <-> Seryl-Phenylalanyl-Lysine [boundary]

726. Exchange of SerTrpHis
   Seryl-Tryptophanyl-Histidine [extracellular] <-> Seryl-Tryptophanyl-Histidine [boundary]

727. Exchange of ThrArgTyr
   Threonyl-Arginyl-Tyrosine [extracellular] <-> Threonyl-Arginyl-Tyrosine [boundary]

728. Exchange of ThrAsnTyr
   Threonyl-Asparaginyl-Tyrosine [extracellular] <-> Threonyl-Asparaginyl-Tyrosine [boundary]

729. Exchange of ThrGlnGlu
   Threonyl-Glutaminyl-Glutamate [extracellular] <-> Threonyl-Glutaminyl-Glutamate [boundary]

730. Exchange of ThrGlnTyr
   Threonyl-Glutaminyl-Tyrosine [extracellular] <-> Threonyl-Glutaminyl-Tyrosine [boundary]

731. Exchange of ThrHisHis
   Threonyl-Histidinyl-Histidine [extracellular] <-> Threonyl-Histidinyl-Histidine [boundary]

732. Exchange of ThrIleArg
   Threonyl-Isoleucyl-Arginine [extracellular] <-> Threonyl-Isoleucyl-Arginine [boundary]

733. Exchange of ThrMetArg
   Threonyl-Methionyl-Arginine [extracellular] <-> Threonyl-Methionyl-Arginine [boundary]

734. Exchange of ThrPheArg
   Threonyl-Phenylalanyl-Arginine [extracellular] <-> Threonyl-Phenylalanyl-Arginine [boundary]

735. Exchange of ThrSerArg
   Threonyl-Seryl-Arginine [extracellular] <-> Threonyl-Seryl-Arginine [boundary]

736. Exchange of ThrThrArg
   Threonyl-Threonyl-Arginine [extracellular] <-> Threonyl-Threonyl-Arginine [boundary]

737. Exchange of ThrTyrMet
   Threonyl-Tyrosyl-Methionine [extracellular] <-> Threonyl-Tyrosyl-Methionine [boundary]

738. Exchange of TrpAlaPro
   Tryptophanyl-Alanyl-Proline [extracellular] <-> Tryptophanyl-Alanyl-Proline [boundary]

739. Exchange of TrpArgAla
   Tryptophanyl-Arginyl-Alanine [extracellular] <-> Tryptophanyl-Arginyl-Alanine [boundary]

740. Exchange of TrpAspAsp
   Tryptophanyl-Aspartyl-Aspartate [extracellular] <-> Tryptophanyl-Aspartyl-Aspartate [boundary]

741. Exchange of TrpGlnGln
   Tryptophanyl-Glutaminyl-Glutamine [extracellular] <-> Tryptophanyl-Glutaminyl-Glutamine [boundary]

742. Exchange of TrpGluGly
   Tryptophanyl-Glutamyl-Glycine [extracellular] <-> Tryptophanyl-Glutamyl-Glycine [boundary]

743. Exchange of TrpGluLeu
   Tryptophanyl-Glutamyl-Leucine [extracellular] <-> Tryptophanyl-Glutamyl-Leucine [boundary]

744. Exchange of TrpGluPro
   Tryptophanyl-Glutamyl-Proline [extracellular] <-> Tryptophanyl-Glutamyl-Proline [boundary]

745. Exchange of TrpGluTyr
   Tryptophanyl-Glutamyl-Tyrosine [extracellular] <-> Tryptophanyl-Glutamyl-Tyrosine [boundary]

746. Exchange of TrpGlyLeu
   Tryptophanyl-Glycyl-Leucine [extracellular] <-> Tryptophanyl-Glycyl-Leucine [boundary]

747. Exchange of TrpGlyPhe
   Tryptophanyl-Glycyl-Phenylalanine [extracellular] <-> Tryptophanyl-Glycyl-Phenylalanine [boundary]

748. Exchange of TrpGlyVal
   Tryptophanyl-Glycyl-Valine [extracellular] <-> Tryptophanyl-Glycyl-Valine [boundary]

749. Exchange of TrpHisMet
   Tryptophanyl-Histidyl-Methionine [extracellular] <-> Tryptophanyl-Histidyl-Methionine [boundary]

750. Exchange of TrpIleLys
   Tryptophanyl-Isoleucyl-Lysine [extracellular] <-> Tryptophanyl-Isoleucyl-Lysine [boundary]

751. Exchange of TrpIleTrp
   Tryptophanyl-Isoleucyl-Tryptophan [extracellular] <-> Tryptophanyl-Isoleucyl-Tryptophan [boundary]

752. Exchange of TrpLeuVal
   Tryptophanyl-Leucyl-Valine [extracellular] <-> Tryptophanyl-Leucyl-Valine [boundary]

753. Exchange of TrpLys
   Tryptophanyl-Lysine [extracellular] <-> Tryptophanyl-Lysine [boundary]

754. Exchange of TrpMetArg
   Tryptophanyl-Methionyl-Arginine [extracellular] <-> Tryptophanyl-Methionyl-Arginine [boundary]

755. Exchange of TrpMetVal
   Tryptophanyl-Methionyl-Valine [extracellular] <-> Tryptophanyl-Methionyl-Valine [boundary]

756. Exchange of TrpPhe
   Tryptophanyl-Phenylalanine [extracellular] <-> Tryptophanyl-Phenylalanine [boundary]

757. Exchange of TrpProGly
   Tryptophanyl-Prolyl-Glycine [extracellular] <-> Tryptophanyl-Prolyl-Glycine [boundary]

758. Exchange of TrpProLeu
   Tryptophanyl-Prolyl-Leucine [extracellular] <-> Tryptophanyl-Prolyl-Leucine [boundary]

759. Exchange of TrpProVal
   Tryptophanyl-Prolyl-Valine [extracellular] <-> Tryptophanyl-Prolyl-Valine [boundary]

760. Exchange of TrpSerTyr
   Tryptophanyl-Seryl-Tyrosine [extracellular] <-> Tryptophanyl-Seryl-Tyrosine [boundary]

761. Exchange of TrpThrGlu
   Tryptophanyl-Threonyl-Glutamate [extracellular] <-> Tryptophanyl-Threonyl-Glutamate [boundary]

762. Exchange of TrpThrIle
   Tryptophanyl-Threonyl-Isoleucine [extracellular] <-> Tryptophanyl-Threonyl-Isoleucine [boundary]

763. Exchange of TrpThrTyr
   Tryptophanyl-Threonyl-Tyrosine [extracellular] <-> Tryptophanyl-Threonyl-Tyrosine [boundary]

764. Exchange of TrpTyrGln
   Tryptophanyl-Tyrosyl-Glutamine [extracellular] <-> Tryptophanyl-Tyrosyl-Glutamine [boundary]

765. Exchange of TrpTyrTyr
   Tryptophanyl-Tyrosyl-Tyrosine [extracellular] <-> Tryptophanyl-Tyrosyl-Tyrosine [boundary]

766. Exchange of TrpValAsp
   Tryptophanyl-Valyl-Aspartate [extracellular] <-> Tryptophanyl-Valyl-Aspartate [boundary]

767. Exchange of TyrAla
   Tyrosyl-Alanine [extracellular] <-> Tyrosyl-Alanine [boundary]

768. Exchange of TyrAlaPhe
   Tyrosyl-Alaninyl-Phenylalanine [extracellular] <-> Tyrosyl-Alaninyl-Phenylalanine [boundary]

769. Exchange of TyrArgGlu
   Tyrosyl-Arginyl-Glutamate [extracellular] <-> Tyrosyl-Arginyl-Glutamate [boundary]

770. Exchange of TyrArgSer
   Tyrosyl-Arginyl-Serine [extracellular] <-> Tyrosyl-Arginyl-Serine [boundary]

771. Exchange of TyrAspArg
   Tyrosyl-Aspartyl-Arginine [extracellular] <-> Tyrosyl-Aspartyl-Arginine [boundary]

772. Exchange of TyrCysGly
   Tyrosyl-Cysteinyl-Glycine [extracellular] <-> Tyrosyl-Cysteinyl-Glycine [boundary]

773. Exchange of TyrCysThr
   Tyrosyl-Cysteinyl-Threonine [extracellular] <-> Tyrosyl-Cysteinyl-Threonine [boundary]

774. Exchange of TyrGlu
   Tyrosyl-Glutamate [extracellular] <-> Tyrosyl-Glutamate [boundary]

775. Exchange of TyrLeuArg
   Tyrosyl-Leucyl-Arginine [extracellular] <-> Tyrosyl-Leucyl-Arginine [boundary]

776. Exchange of TyrPheTyr
   Tyrosyl-Phenylalanyl-Tyrosine [extracellular] <-> Tyrosyl-Phenylalanyl-Tyrosine [boundary]

777. Exchange of TyrThr
   Tyrosyl-Threonine [extracellular] <-> Tyrosyl-Threonine [boundary]

778. Exchange of TyrTrpPhe
   Tyrosyl-Tryptophanyl-Phenylalanine [extracellular] <-> Tyrosyl-Tryptophanyl-Phenylalanine [boundary]

779. Exchange of TyrTyr
   Tyrosyl-Tyrosine [extracellular] <-> Tyrosyl-Tyrosine [boundary]

780. Exchange of TyrValMet
   Tyrosyl-Valyl-Methionine [extracellular] <-> Tyrosyl-Valyl-Methionine [boundary]

781. Exchange of ValArgGly
   Valyl-Arginyl-Glycine [extracellular] <-> Valyl-Arginyl-Glycine [boundary]

782. Exchange of ValHisAsn
   Valyl-Histidyl-Asparagine [extracellular] <-> Valyl-Histidyl-Asparagine [boundary]

783. Exchange of ValLeuPhe
   Valyl-Leucyl-Phenylalanine [extracellular] <-> Valyl-Leucyl-Phenylalanine [boundary]

784. Exchange of ValLysTyr
   Valyl-Lysyl-Tyrosine [extracellular] <-> Valyl-Lysyl-Tyrosine [boundary]

785. Exchange of ValPheArg
   Valyl-Phenylalanyl-Arginine [extracellular] <-> Valyl-Phenylalanyl-Arginine [boundary]

786. Exchange of ValProTrp
   Valyl-Prolyl-Tryptophan [extracellular] <-> Valyl-Prolyl-Tryptophan [boundary]

787. Exchange of ValSerArg
   Valyl-Seryl-Arginine [extracellular] <-> Valyl-Seryl-Arginine [boundary]

788. Exchange of ValTrpPhe
   Valyl-Tryptophanyl-Phenylalanine [extracellular] <-> Valyl-Tryptophanyl-Phenylalanine [boundary]

789. Exchange of ValTrpVal
   Valyl-Tryptophanyl-Valine [extracellular] <-> Valyl-Tryptophanyl-Valine [boundary]

790. Exchange of ValVal
   Valyl-Valine [extracellular] <-> Valyl-Valine [boundary]

791. Exchange of TrpGlyAsp
   Tryptophanyl-Glycyl-Aspartate [extracellular] <-> Tryptophanyl-Glycyl-Aspartate [boundary]

792. Exchange of Sphingomyelin
   SM pool [extracellular] <-> SM pool [boundary]

793. Exchange of N-Acetylgalactosamine
   N-acetylgalactosamine [extracellular] <-> N-acetylgalactosamine [boundary]

794. Exchange of N-Acetylneuraminate
   N-acetylneuraminate [extracellular] <-> N-acetylneuraminate [boundary]

795. Exchange of Phosphorylase-Limit Dextrin
   glycogenin G4G4 [extracellular] <-> glycogenin G4G4 [boundary]

796. Exchange of 3Alpha, 7Alpha-Dihydroxy-5Beta-Cholestanate
   3alpha,7alpha-dihydroxy-5beta-cholestanate [extracellular] <-> 3alpha,7alpha-dihydroxy-5beta-cholestanate [boundary]

797. Exchange of 3Alpha, 7Alpha, 12Alpha-Trihydroxy-5Beta-Cholestanoate
   3alpha,7alpha,12alpha-trihydroxy-5beta-cholestanate [extracellular] <-> 3alpha,7alpha,12alpha-trihydroxy-5beta-cholestanate [boundary]

798. Exchange of 5Beta-Cholestane-3Alpha, 7Alpha, 26-Triol
   5beta-cholestane-3alpha,7alpha,26-triol [extracellular] <-> 5beta-cholestane-3alpha,7alpha,26-triol [boundary]

799. Exchange of 7Alpha-Hydroxycholest-4-En-3-One
   7alpha-hydroxycholest-4-en-3-one [extracellular] <-> 7alpha-hydroxycholest-4-en-3-one [boundary]

800. Exchange of 7Alpha, 12Alpha-Dihydroxycholest-4-En-3-One
   7alpha,12alpha-dihydroxycholest-4-en-3-one [extracellular] <-> 7alpha,12alpha-dihydroxycholest-4-en-3-one [boundary]

801. Exchange of 7-Ketolithocholate
   7-Ketolithocholate [extracellular] <-> 7-Ketolithocholate [boundary]

802. Exchange of 2-Oxobutanoate
   2-oxobutyrate [extracellular] <-> 2-oxobutyrate [boundary]

803. Exchange of Glutarate
   Glutarate [extracellular] <-> Glutarate [boundary]

804. Exchange of Glycylleucine
   Glycylleucine [extracellular] <-> Glycylleucine [boundary]

805. Exchange of Glycylphenylalaine
   Glycyl-Phenylalanine [extracellular] <-> Glycyl-Phenylalanine [boundary]

806. Exchange of Glypro
   Glycylproline [extracellular] <-> Glycylproline [boundary]

807. Exchange of Ppi
   PPi [extracellular] <-> PPi [boundary]

808. Exchange of Ammonia
   NH4+ [extracellular] <-> NH4+ [boundary]

809. Exchange of Glcr
   D-glucarate [extracellular] <-> D-glucarate [boundary]

810. Exchange of D-Glucuronate
   glucuronate [extracellular] <-> glucuronate [boundary]

811. Exchange of Maltohexaose
   maltohexaose [extracellular] <-> maltohexaose [boundary]

812. Exchange of 1, 4-Butanediammonium
   putrescine [extracellular] <-> putrescine [boundary]

813. Exchange of Spermidine
   spermidine [extracellular] <-> spermidine [boundary]

814. Exchange of 34Dhpha
   3,4-dihydroxyphenylacetate [extracellular] <-> 3,4-dihydroxyphenylacetate [boundary]

815. Exchange of Phenylpyruvate
   phenylpyruvate [extracellular] <-> phenylpyruvate [boundary]

816. Exchange of Tyramine
   tyramine [extracellular] <-> tyramine [boundary]

817. 2-Hydroxyphenylacetate
   2-hydroxyphenylacetate [extracellular] <-> 2-hydroxyphenylacetate [boundary]

818. Exchange of 2-Methylbutyrylglycine
   2-methylbutyrylglycine [extracellular] <-> 2-methylbutyrylglycine [boundary]

819. Exchange of 3-Methyl-Crotonyl-Glycine
   3-methylcrotonoylglycine [extracellular] <-> 3-methylcrotonoylglycine [boundary]

820. Exchange of Isovalerylglycine
   isovalerylglycine [extracellular] <-> isovalerylglycine [boundary]

821. Excahnge of 3-Hydroxy-Glutarate
   3-Hydroxy-Glutarate [extracellular] <-> 3-Hydroxy-Glutarate [boundary]

822. Exchnage of 2-Hydroxy-Glutarate
   2-Hydroxy-Glutarate [extracellular] <-> 2-Hydroxy-Glutarate [boundary]

823. Exchange of Trans-4-Coumarate
   4-coumarate [extracellular] <-> 4-coumarate [boundary]

824. Exchange of Androst-4-Ene-3, 17-Dione
   4-androstene-3,17-dione [extracellular] <-> 4-androstene-3,17-dione [boundary]

825. Exchange of 16Alpha-Hydroxydehydroepiandrosterone
   16alpha-hydroxydehydroepiandrosterone [extracellular] <-> 16alpha-hydroxydehydroepiandrosterone [boundary]

826. Exchange of 5Alpha-Androstane-3, 17-Dione
   5alpha-androstane-3,17-dione [extracellular] <-> 5alpha-androstane-3,17-dione [boundary]

827. Exchange of 5Alpha-Androstane-3Alpha, 17Beta-Diol
   5alpha-androstane-3alpha,17beta-diol [extracellular] <-> 5alpha-androstane-3alpha,17beta-diol [boundary]

828. Exchange of 2-Hydroxyestradiol-17Beta
   2-hydroxyestradiol-17beta [extracellular] <-> 2-hydroxyestradiol-17beta [boundary]

829. Exchange of 2-Methoxyestrone
   2-methoxyestrone [extracellular] <-> 2-methoxyestrone [boundary]

830. Exchange of 2-Methoxyestradiol-17Beta
   2-methoxyestradiol-17beta [extracellular] <-> 2-methoxyestradiol-17beta [boundary]

831. Exchange of 21-Hydroxyallopregnanolone
   21-hydroxyallopregnanolone [extracellular] <-> 21-hydroxyallopregnanolone [boundary]

832. Exchange of 11-Deoxycortisol
   11-deoxycortisol [extracellular] <-> 11-deoxycortisol [boundary]

833. Exchange of 11-Deoxycorticosterone
   11-deoxycorticosterone [extracellular] <-> 11-deoxycorticosterone [boundary]

834. Exchange of Pregnenolone
   pregnenolone [extracellular] <-> pregnenolone [boundary]

835. Exchange of Allopregnanolone
   allopregnanolone [extracellular] <-> allopregnanolone [boundary]

836. Exchange of 17Alpha-Hydroxyprogesterone
   17alpha-hydroxyprogesterone [extracellular] <-> 17alpha-hydroxyprogesterone [boundary]

837. Exchange of 17Alpha-Hydroxypregnenolone
   17alpha-hydroxypregnenolone [extracellular] <-> 17alpha-hydroxypregnenolone [boundary]

838. Exchange of 5Alpha-Pregnane-3, 20-Dione
   5alpha-pregnane-3,20-dione [extracellular] <-> 5alpha-pregnane-3,20-dione [boundary]

839. Exchange of Pregnenolone Sulfate
   pregnenolone sulfate [extracellular] <-> pregnenolone sulfate [boundary]

840. Exchange of 17Alpha-Hydroxypregnenolone Sulfate
   17alpha-hydroxypregnenolone sulfate [extracellular] <-> 17alpha-hydroxypregnenolone sulfate [boundary]

841. Exchange of 3,4-Dihydroxymandelate
   3,4-dihydroxymandelate [extracellular] <-> 3,4-dihydroxymandelate [boundary]

842. Exchange of 18R-Hydroxy-5Z,8Z,11Z,14Z,16E-Eicosapentaenoic Acid
   (18R)-HEPE [extracellular] <-> (18R)-HEPE [boundary]

843. Exchange of (+-)-5-Hydroxy-6E,8Z,11Z,14Z,17Z-Eicosapentaenoic Acid
   5(S)-HEPE [extracellular] <-> 5(S)-HEPE [boundary]

844. Exchange of 5,15-Dihydroxyeicosatetraenoic Acid
   5,15-DiHETE [extracellular] <-> 5,15-DiHETE [boundary]

845. Exchange of 15-Deoxy-Prostaglandin J2
   15-deoxy-prostaglandin J2 [extracellular] <-> 15-deoxy-prostaglandin J2 [boundary]

846. Exchange of 11-Dehydrothromboxane B2
   11-dehydro-thromboxane B2 [extracellular] <-> 11-dehydro-thromboxane B2 [boundary]

847. Exchange of N(8)-Acetylspermidine
   N8-acetylspermidine [extracellular] <-> N8-acetylspermidine [boundary]

848. Exchange of 5-Methoxytryptophol
   5-methoxytryptophol [extracellular] <-> 5-methoxytryptophol [boundary]

849. Exchange of N-Methylsalsolinol
   N-methylsalsolinol [extracellular] <-> N-methylsalsolinol [boundary]

850. Exchange of (-)-Salsolinol
   salsolinol [extracellular] <-> salsolinol [boundary]

851. Exchange of N(Tele)-Methylhistaminium
   N-methylhistamine [extracellular] <-> N-methylhistamine [boundary]

852. Exchange of Trimethylenediaminium
   1,3-diaminopropane [extracellular] <-> 1,3-diaminopropane [boundary]

853. Exchange of Methylammonium
   methylamine [extracellular] <-> methylamine [boundary]

854. Exchange of Sphingosine
   sphingosine [extracellular] <-> sphingosine [boundary]

855. Exchange of Trans-Hexadec-2-Enoyl Carnitine
   hexadecenoylcarnitine(9) [extracellular] <-> hexadecenoylcarnitine(9) [boundary]

856. Exchange of 5-Hydroxytryptophol
   5-hydroxytryptophol [extracellular] <-> 5-hydroxytryptophol [boundary]

857. Exchange of 5,10-Methylenetetrahydrofolate
   5,10-methylene-THF [extracellular] <-> 5,10-methylene-THF [boundary]

858. Exchange of Protoporphyrin
   protoporphyrin [extracellular] <-> protoporphyrin [boundary]

859. Exchange of Ammonioacetone
   aminoacetone [extracellular] <-> aminoacetone [boundary]

860. Exchange of Quinonoid Dihydrobiopterin
   quinonoid dihydrobiopterin [extracellular] <-> quinonoid dihydrobiopterin [boundary]

861. Exchange of Selenomethionine
   selenomethionine [extracellular] <-> selenomethionine [boundary]

862. Exchange of N(1)-Acetylspermidine
   N1-acetylspermidine [extracellular] <-> N1-acetylspermidine [boundary]

863. Exchange of Calcitriol
   calcitriol [extracellular] <-> calcitriol [boundary]

864. Exchange of D-Fructose 1,6-Bisphosphate
   fructose-1,6-bisphosphate [extracellular] <-> fructose-1,6-bisphosphate [boundary]

865. Exchange of Cocaine
   cocaine [extracellular] <-> cocaine [boundary]

866. Exchange of Dopamine 4-O-Glucuronide
   Dopamine-4-O-Glucuronide [extracellular] <-> Dopamine-4-O-Glucuronide [boundary]

867. Exchange of Dopamine 3-O-Glucuronide
   Dopamine-3-O-Glucuronide [extracellular] <-> Dopamine-3-O-Glucuronide [boundary]

868. Exchange of 5-S-Glutathionyl-Dopamine
   5-S-glutathionyl-dopamine [extracellular] <-> 5-S-glutathionyl-dopamine [boundary]

869. Exchange/Demand Reaction
   GD3 [extracellular] <-> GD3 [boundary]

870. Exchange/Demand Reaction
   glucosylceramide pool [extracellular] <-> glucosylceramide pool [boundary]

871. Exchange/Demand Reaction
   GM3 [extracellular] <-> GM3 [boundary]

872. Exchange of CMP-N-Acetyl-Beta-Neuraminate
   CMP-N-acetylneuraminate [extracellular] <-> CMP-N-acetylneuraminate [boundary]

873. Exchange of Gd2
   GD2 [extracellular] <-> GD2 [boundary]

874. Exchange of Gd1A
   GD1a [extracellular] <-> GD1a [boundary]

875. Exchange of 5-S-Glutathionyl-L-Dopa
   5-S-glutathionyl-L-dopa [extracellular] <-> 5-S-glutathionyl-L-dopa [boundary]

876. Exchange of 5-S-Cysteinylglycine Dopa
   5-S-Cysteinylglycine Dopa [extracellular] <-> 5-S-Cysteinylglycine Dopa [boundary]

877. Exchange of Galactosyl Glucosyl Ceramide
   Galactosyl Glucosyl Ceramide [extracellular] <-> Galactosyl Glucosyl Ceramide [boundary]

878. Exchange of Gibberellin A1
   GA1 [extracellular] <-> GA1 [boundary]

879. Exchange of Ganglioside Gm1
   Ganglioside Gm1 [extracellular] <-> Ganglioside Gm1 [boundary]

880. Exchange of Gm1B
   GM1b [extracellular] <-> GM1b [boundary]

881. Exchange of Gd1B
   GD1b [extracellular] <-> GD1b [boundary]

882. Exchange of Gt1B
   GT1b [extracellular] <-> GT1b [boundary]

883. EX_12dhchol(e)
   12-Dehydrocholic acid; 12-Oxodeoxycholic acid; 12oxo-3alpha,7alpha-Dihydroxy-5beta-cholan-24-oic acid [extracellular] <-> 12-Dehydrocholic acid; 12-Oxodeoxycholic acid; 12oxo-3alpha,7alpha-Dihydroxy-5beta-cholan-24-oic acid [boundary]

884. EX_3dhcdchol(e)
   3-Dehydrochenodeoxychollyc acid; 7oxo-3alpha-hydroxy-5beta-cholan-24-oic acid [extracellular] <-> 3-Dehydrochenodeoxychollyc acid; 7oxo-3alpha-hydroxy-5beta-cholan-24-oic acid [boundary]

885. EX_3dhchol(e)
   3-Dehydrocholic acid; 3oxo-7alpha,12alpha-Dihydroxy-5beta-cholan-24-oic acid [extracellular] <-> 3-Dehydrocholic acid; 3oxo-7alpha,12alpha-Dihydroxy-5beta-cholan-24-oic acid [boundary]

886. EX_3dhdchol(e)
   3-dehydro-Deoxycholate [extracellular] <-> 3-dehydro-Deoxycholate [boundary]

887. EX_3dhlchol(e)
   3-dehydro-Lithocholate [extracellular] <-> 3-dehydro-Lithocholate [boundary]

888. EX_7dhcdchol(e)
   7-Dehydrochenodeoxycholic acid; 7oxo-3alpha-hydroxy-5beta-cholan-24-oic acid [extracellular] <-> 7-Dehydrochenodeoxycholic acid; 7oxo-3alpha-hydroxy-5beta-cholan-24-oic acid [boundary]

889. EX_7dhchol(e)
   7-Dehydrocholic acid; 7-Oxodeoxycholic acid; 7oxo-3alpha,12alpha-Dihydroxy-5beta-cholan-24-oic acid [extracellular] <-> 7-Dehydrocholic acid; 7-Oxodeoxycholic acid; 7oxo-3alpha,12alpha-Dihydroxy-5beta-cholan-24-oic acid [boundary]

890. EX_ca24g(e)
   Cholic acid-24glucuronide, CA-24G [extracellular] <-> Cholic acid-24glucuronide, CA-24G [boundary]

891. EX_ca3s(e)
   Cholic acid 3-sulfate [extracellular] <-> Cholic acid 3-sulfate [boundary]

892. EX_cdca24g(e)
   Chenodeoxycholic acid-24glucuronide, CDCA-24G [extracellular] <-> Chenodeoxycholic acid-24glucuronide, CDCA-24G [boundary]

893. EX_cdca3g(e)
   Chenodeoxycholic acid-3glucuronide, CDCA-3G [extracellular] <-> Chenodeoxycholic acid-3glucuronide, CDCA-3G [boundary]

894. EX_coprost(e)
   Coprostanol [extracellular] <-> Coprostanol [boundary]

895. EX_dca24g(e)
   Deoxycholic acid-24glucuronide, CDA-24G [extracellular] <-> Deoxycholic acid-24glucuronide, CDA-24G [boundary]

896. EX_dca3g(e)
   Deoxycholic acid-3glucuronide, CDA-3G [extracellular] <-> Deoxycholic acid-3glucuronide, CDA-3G [boundary]

897. EX_dca3s(e)
   Deoxycholic acid 3-sulfate [extracellular] <-> Deoxycholic acid 3-sulfate [boundary]

898. EX_gca3s(e)
   Glycocholic acid 3-sulfate [extracellular] <-> Glycocholic acid 3-sulfate [boundary]

899. EX_gcdca3s(e)
   Glycochenodeoxycholic acid 3-sulfate [extracellular] <-> Glycochenodeoxycholic acid 3-sulfate [boundary]

900. EX_gdca3s(e)
   Glycodeoxycholic acid 3-sulfate [extracellular] <-> Glycodeoxycholic acid 3-sulfate [boundary]

901. EX_gudca3s(e)
   Glycoursodeoxycholic acid 3-sulfate [extracellular] <-> Glycoursodeoxycholic acid 3-sulfate [boundary]

902. EX_hca24g(e)
   Hyocholic acid-24glucuronide, HCA-24G [extracellular] <-> Hyocholic acid-24glucuronide, HCA-24G [boundary]

903. EX_hca6g(e)
   Hyocholic acid-6glucuronide, HCA-6G [extracellular] <-> Hyocholic acid-6glucuronide, HCA-6G [boundary]

904. EX_hdca24g(e)
   Hyodeoxycholic acid-24glucuronide, HDCA-24G [extracellular] <-> Hyodeoxycholic acid-24glucuronide, HDCA-24G [boundary]

905. EX_hdca6g(e)
   Hyodeoxycholic acid-6glucuronide, HDCA-6G [extracellular] <-> Hyodeoxycholic acid-6glucuronide, HDCA-6G [boundary]

906. EX_hyochol(e)
   Hyocholic acid; gamma-Muricholate [extracellular] <-> Hyocholic acid; gamma-Muricholate [boundary]

907. EX_icdchol(e)
   Isochenodeoxycholic acid; 3beta,7alpha-Dihydroxy-5beta-cholanic acid [extracellular] <-> Isochenodeoxycholic acid; 3beta,7alpha-Dihydroxy-5beta-cholanic acid [boundary]

908. EX_isochol(e)
   Isochenodeoxycholic acid; 3beta,7alpha,12alpha-Trihydroxy-5beta-cholanic acid [extracellular] <-> Isochenodeoxycholic acid; 3beta,7alpha,12alpha-Trihydroxy-5beta-cholanic acid [boundary]

909. EX_lca24g(e)
   Lithocholic acid-24glucuronide, CDCA-24G [extracellular] <-> Lithocholic acid-24glucuronide, CDCA-24G [boundary]

910. EX_lca3g(e)
   Lithocholic acid-3glucuronide, CDCA-3G [extracellular] <-> Lithocholic acid-3glucuronide, CDCA-3G [boundary]

911. EX_lca3s(e)
   Lithocholic acid 3-sulfate [extracellular] <-> Lithocholic acid 3-sulfate [boundary]

912. EX_tca3s(e)
   Taurocholic acid 3-sulfate [extracellular] <-> Taurocholic acid 3-sulfate [boundary]

913. EX_tcdca3s(e)
   Taurochenodeoxycholic acid 3-sulfate [extracellular] <-> Taurochenodeoxycholic acid 3-sulfate [boundary]

914. EX_tdca3s(e)
   Taurodeoxycholic acid 3-sulfate [extracellular] <-> Taurodeoxycholic acid 3-sulfate [boundary]

915. EX_thyochol(e)
   Taurohyocholic acid; N-(3alpha,6alpha,7alpha-Trihydroxy-5beta-cholan-24-oyl)taurine [extracellular] <-> Taurohyocholic acid; N-(3alpha,6alpha,7alpha-Trihydroxy-5beta-cholan-24-oyl)taurine [boundary]

916. EX_tudca3s(e)
   Tauroursodeoxycholic acid 3-sulfate [extracellular] <-> Tauroursodeoxycholic acid 3-sulfate [boundary]

917. EX_uchol(e)
   Ursocholic acid; 3alpha,7beta,12alpha-Trihydroxy-5beta-cholan-24-oic acid; 3alpha,7beta,12alpha-Trihydroxy-5beta-cholanic acid; 7beta-Hydroxyisocholic acid; 7-Epicholic acid [extracellular] <-> Ursocholic acid; 3alpha,7beta,12alpha-Trihydroxy-5beta-cholan-24-oic acid; 3alpha,7beta,12alpha-Trihydroxy-5beta-cholanic acid; 7beta-Hydroxyisocholic acid; 7-Epicholic acid [boundary]

918. EX_udca3s(e)
   Ursodeoxycholic acid 3-sulfate [extracellular] <-> Ursodeoxycholic acid 3-sulfate [boundary]

919. exchange reaction for 2-hydroxy-atorvastatin-acid in portal blood
   2-hydroxy-atorvastatin-acid / ortho-hydroxy-atorvastatin acid [extracellular] <-> 2-hydroxy-atorvastatin-acid / ortho-hydroxy-atorvastatin acid [boundary]

920. exchange reaction for 2-hydroxy-atorvastatin-acyl-glucuronide in bile
   2-hydroxy-atorvastatin-acyl-glucuronide [extracellular] <-> 2-hydroxy-atorvastatin-acyl-glucuronide [boundary]

921. exchange reaction for 2-hydroxy-atorvastatin-lactone in portal blood
   2-hydroxy-atorvastatin-lactone / ortho-hydroxy-atorvastatin lactone [extracellular] <-> 2-hydroxy-atorvastatin-lactone / ortho-hydroxy-atorvastatin lactone [boundary]

922. exchange reaction for 2-hydroxy-atorvastatin-lactone-glucuronide in bile
   2-hydroxy-atorvastatin-lactone-glucuronide [extracellular] <-> 2-hydroxy-atorvastatin-lactone-glucuronide [boundary]

923. exchange reaction for 3-alpha-5-beta-dihydroxy pravastatin in portal blood
   3'-alpha,5'beta-dihydroxy-pravastatin / 3'-alpha5'beta6'beta-trihydroxy pravastatin [extracellular] <-> 3'-alpha,5'beta-dihydroxy-pravastatin / 3'-alpha5'beta6'beta-trihydroxy pravastatin [boundary]

924. exchange reaction for 3-hydroxy pravastatin in portal blood
   3'-S-hydroxy-pravastatin [extracellular] <-> 3'-S-hydroxy-pravastatin [boundary]

925. exchange reaction of 3-S-hydroxy-pravastatin-tetranor in hepatic vein
   3'-S-hydroxy-pravastatin-tetranor [extracellular] <-> 3'-S-hydroxy-pravastatin-tetranor [boundary]

926. exchange reaction for 3-alpha-iso-pravastatin in portal blood
   3-alpha-iso-pravastatin [extracellular] <-> 3-alpha-iso-pravastatin [boundary]

927. exchange reaction for 4-hydroxy-atorvastatin-acid in portal blood
   4-hydroxy-atorvastatin-acid / para-hydroxy-atorvastatin acid [extracellular] <-> 4-hydroxy-atorvastatin-acid / para-hydroxy-atorvastatin acid [boundary]

928. exchange reaction for 4-hydroxy-atorvastatin-lactone in portal blood
   4-hydroxy-atorvastatin-lactone / para-hydroxy-atorvastatin lactone [extracellular] <-> 4-hydroxy-atorvastatin-lactone / para-hydroxy-atorvastatin lactone [boundary]

929. exchange reaction of 3-keto-5,6,-dihydroxy-pravastatin in hepatic vein
   3-keto-5,6,-dihydroxy-pravastatin [extracellular] <-> 3-keto-5,6,-dihydroxy-pravastatin [boundary]

930. exchange reaction of 5,6-epoxy-3-alpha-iso-pravastatin in hepatic vein
   5,6-epoxy-3-alpha-iso-pravastatin [extracellular] <-> 5,6-epoxy-3-alpha-iso-pravastatin [boundary]

931. exchange reaction for 6-epi-pravastatin in portal blood
   6-epipravastatin [extracellular] <-> 6-epipravastatin [boundary]

932. exchange reaction for 6-exomethylene-lovastatin-acid form in bile
   6'-exomethylene-lovastatin-acid form [extracellular] <-> 6'-exomethylene-lovastatin-acid form [boundary]

933. exchange reaction of 7-hydroxy-3-alpha-iso-pravastatin in hepatic vein
   7-hydroxy-3-alpha-iso-pravastatin [extracellular] <-> 7-hydroxy-3-alpha-iso-pravastatin [boundary]

934. exchange reaction for acetaminophen in small intestinal lumen
   acetaminophen/paracetamol [extracellular] <-> acetaminophen/paracetamol [boundary]

935. exchange reaction for acetaminophen-glucuronide-conjugate in portal blood
   Acetaminophen glucuronide [extracellular] <-> Acetaminophen glucuronide [boundary]

936. exchange reaction for acetaminophen-glutathione-conjugate in intestinal lumen
   acetaminophen-glutathione-conjugate [extracellular] <-> acetaminophen-glutathione-conjugate [boundary]

937. exchange reaction for allopurinol in intestinal lumen
   allopurinol [extracellular] <-> allopurinol [boundary]

938. exchange reaction for atorvastatin in intestinal lumen
   atorvastatin-acid [extracellular] <-> atorvastatin-acid [boundary]

939. exchange reaction for atorvastatin-lactone in portal blood
   atorvastatin-lactone [extracellular] <-> atorvastatin-lactone [boundary]

940. exchange reaction for cerivastatin in intestinal lumen
   cerivastatin [extracellular] <-> cerivastatin [boundary]

941. exchange reaction for cerivastatin-M1 in hepatic vein
   cerivastatin-M1 [extracellular] <-> cerivastatin-M1 [boundary]

942. exchange reaction for cerivastatin-M23 in hepatic vein
   cerivastatin-M23 [extracellular] <-> cerivastatin-M23 [boundary]

943. exchange reaction for cerivastatin-M24 in hepatic vein
   cerivastatin-M24 [extracellular] <-> cerivastatin-M24 [boundary]

944. exchange reaction for cyclosporine in intestinal lumen
   cyclosporine [extracellular] <-> cyclosporine [boundary]

945. exchange reaction of desacyl dehydro-pravastatin in hepatic vein
   desacyl dehydro-pravastatin [extracellular] <-> desacyl dehydro-pravastatin [boundary]

946. exchange reaction for fluvastatin in intestinal lumen
   fluvastatin [extracellular] <-> fluvastatin [boundary]

947. exchange reaction for gliclazide in intestinal lumen
   Gliclazide [extracellular] <-> Gliclazide [boundary]

948. exchange reaction for ibuprofen_R in intestinal lumen
   ibuprofen-R [extracellular] <-> ibuprofen-R [boundary]

949. exchange reaction for 3-hydroxy-iso-delta-4,5-hydroxy acid form of lovastatin in bile
   3'-hydroxy-iso-delta-4',5'-hydroxy acid form of lovastatin [extracellular] <-> 3'-hydroxy-iso-delta-4',5'-hydroxy acid form of lovastatin [boundary]

950. exchange reaction for losartan in intestinal lumen
   Losartan [extracellular] <-> Losartan [boundary]

951. exchange reaction for lovastatin in intestinal lumen
   lovastatin lactone form [extracellular] <-> lovastatin lactone form [boundary]

952. exchange reaction for midazolam in intestinal lumen
   Midazolam [extracellular] <-> Midazolam [boundary]

953. exchange reaction for acetaminophen-mercapturate-conjugate in portal blood
   acetaminophen-mercapturate-conjugate/N-acetyl-cysteine-acetaminophen [extracellular] <-> acetaminophen-mercapturate-conjugate/N-acetyl-cysteine-acetaminophen [boundary]

954. exchange reaction for N-desmethyl-rosuvastatin in bile
   N-desmethyl-rosuvastatin [extracellular] <-> N-desmethyl-rosuvastatin [boundary]

955. exchange reaction for oxypurinol in portal blood
   oxypurinol [extracellular] <-> oxypurinol [boundary]

956. exchange reaction for pitavastatin in intestinal lumen
   pitavastatin [extracellular] <-> pitavastatin [boundary]

957. exchange reaction for pravastatin-lactone in hepatic vein
   pitavastatin-lactone [extracellular] <-> pitavastatin-lactone [boundary]

958. exchange reaction for pitavastatin-M3 in bile
   pitavastatin-M3 [extracellular] <-> pitavastatin-M3 [boundary]

959. exchange reaction for pravastatin in intestinal lumen
   pravastatin [extracellular] <-> pravastatin [boundary]

960. exchange reaction of pravastatin glucuronide in hepatic vein
   pravastatin glucuronide [extracellular] <-> pravastatin glucuronide [boundary]

961. exchange reaction for rosuvastatin in intestinal lumen
   rosuvastatin [extracellular] <-> rosuvastatin [boundary]

962. exchange reaction for rosuvastatin-5S-lactone in bile
   rosuvastatin-5S-lactone [extracellular] <-> rosuvastatin-5S-lactone [boundary]

963. exchange reaction for simvastatin in intestinal lumen
   simvastatin lactone form [extracellular] <-> simvastatin lactone form [boundary]

964. exchange reaction for simvastatin dihydroxy acid form in hepatic vein
   simvastatin dihydroxy acid form [extracellular] <-> simvastatin dihydroxy acid form [boundary]

965. exchange reaction for acetaminophen-sulphate in hepatic vein
   sulphate-conjugate-acetaminophen [extracellular] <-> sulphate-conjugate-acetaminophen [boundary]

966. exchange reaction for tacrolimus in intestinal lumen
   Tacrolimus [extracellular] <-> Tacrolimus [boundary]

967. exchange reaction for torasemide in intestinal lumen
   Torasemide [extracellular] <-> Torasemide [boundary]

968. exchange reaction of triol metabolite of pravastatin in hepatic vein
   triol metabolite of pravastatin [extracellular] <-> triol metabolite of pravastatin [boundary]

969. EX_M02956[e]
   TAG-chylomicron pool [extracellular] <-> TAG-chylomicron pool [boundary]

970. EX_M00234[e]
   1,2-diacylglycerol-chylomicron pool [extracellular] <-> 1,2-diacylglycerol-chylomicron pool [boundary]

971. EX_M01807[e]
   fatty acid-chylomicron pool [extracellular] <-> fatty acid-chylomicron pool [boundary]

972. EX_M00503[e]
   1-acylglycerol-chylomicron pool [extracellular] <-> 1-acylglycerol-chylomicron pool [boundary]

973. EX_M00241[e]
   1,2-diacylglycerol-VLDL pool [extracellular] <-> 1,2-diacylglycerol-VLDL pool [boundary]

974. EX_M01820[e]
   fatty acid-VLDL pool [extracellular] <-> fatty acid-VLDL pool [boundary]

975. EX_M00510[e]
   1-acylglycerol-VLDL pool [extracellular] <-> 1-acylglycerol-VLDL pool [boundary]

976. EX_M00003[e]
   (10Z)-heptadecenoic acid [extracellular] <-> (10Z)-heptadecenoic acid [boundary]

977. EX_M00008[e]
   (11Z,14Z)-eicosadienoic acid [extracellular] <-> (11Z,14Z)-eicosadienoic acid [boundary]

978. EX_M00010[e]
   (11Z,14Z,17Z)-eicosatrienoic acid [extracellular] <-> (11Z,14Z,17Z)-eicosatrienoic acid [boundary]

979. EX_M00017[e]
   (13Z)-eicosenoic acid [extracellular] <-> (13Z)-eicosenoic acid [boundary]

980. EX_M00019[e]
   (13Z)-octadecenoic acid [extracellular] <-> (13Z)-octadecenoic acid [boundary]

981. EX_M00021[e]
   (13Z,16Z)-docosadienoic acid [extracellular] <-> (13Z,16Z)-docosadienoic acid [boundary]

982. EX_M00115[e]
   (7Z)-octadecenoic acid [extracellular] <-> (7Z)-octadecenoic acid [boundary]

983. EX_M00117[e]
   (7Z)-tetradecenoic acid [extracellular] <-> (7Z)-tetradecenoic acid [boundary]

984. EX_M00260[e]
   10,13,16,19-docosatetraenoic acid [extracellular] <-> 10,13,16,19-docosatetraenoic acid [boundary]

985. EX_M00265[e]
   10,13,16-docosatriynoic acid [extracellular] <-> 10,13,16-docosatriynoic acid [boundary]

986. EX_M00315[e]
   12,15,18,21-tetracosatetraenoic acid [extracellular] <-> 12,15,18,21-tetracosatetraenoic acid [boundary]

987. EX_M00341[e]
   13,16,19-docosatrienoic acid [extracellular] <-> 13,16,19-docosatrienoic acid [boundary]

988. EX_M01197[e]
   7-palmitoleic acid [extracellular] <-> 7-palmitoleic acid [boundary]

989. EX_M01207[e]
   8,11-eicosadienoic acid [extracellular] <-> 8,11-eicosadienoic acid [boundary]

990. EX_M01235[e]
   9-eicosenoic acid [extracellular] <-> 9-eicosenoic acid [boundary]

991. EX_M01238[e]
   9-heptadecylenic acid [extracellular] <-> 9-heptadecylenic acid [boundary]

992. EX_M01582[e]
   cis-cetoleic acid [extracellular] <-> cis-cetoleic acid [boundary]

993. EX_M02053[e]
   heneicosanoic acid [extracellular] <-> heneicosanoic acid [boundary]

994. EX_M02457[e]
   mead acid [extracellular] <-> mead acid [boundary]

995. EX_M02613[e]
   nonadecylic acid [extracellular] <-> nonadecylic acid [boundary]

996. EX_M02745[e]
   physeteric acid [extracellular] <-> physeteric acid [boundary]

997. EX_M03045[e]
   tricosanoic acid [extracellular] <-> tricosanoic acid [boundary]

998. EX_M03051[e]
   tridecylic acid [extracellular] <-> tridecylic acid [boundary]

999. EX_M03153[e]
   ximenic acid [extracellular] <-> ximenic acid [boundary]

1000. EX_HC02080[e]
   bile-PC pool [extracellular] <-> bile-PC pool [boundary]

1001. EX_M02837[e]
   retinyl palmitate [extracellular] <-> retinyl palmitate [boundary]

1002. EX_M02035[e]
   guanidine [extracellular] <-> guanidine [boundary]

1003. EX_M02467[e]
   metformin [extracellular] <-> metformin [boundary]

1004. MAR10024
   biomass [extracellular] <-> biomass [boundary]

1005. Exchange of chenodiol
   chenodiol [extracellular] <-> chenodiol [boundary]

1006. Exchange of LacCer pool
   LacCer pool [extracellular] <-> LacCer pool [boundary]

1007. MAR10077
   dehydrocholic acid [extracellular] <-> dehydrocholic acid [boundary]
   Evidence: PMID 17404808, 19498215

1008. MAR10081
   omega-muricholic acid [extracellular] <-> omega-muricholic acid [boundary]
   Evidence: PMID 17404808, 19498215

1009. MAR10083
   taurohyocholic acid [extracellular] <-> taurohyocholic acid [boundary]
   Evidence: PMID 17404808, 19498215

1010. MAR10084
   glycohyocholic acid [extracellular] <-> glycohyocholic acid [boundary]
   Evidence: PMID 17404808, 19498215

1011. MAR10085
   glycohyodeoxycholic acid [extracellular] <-> glycohyodeoxycholic acid [boundary]
   Evidence: PMID 17404808, 19498215

1012. MAR10086
   glycodehydrocholic acid [extracellular] <-> glycodehydrocholic acid [boundary]
   Evidence: PMID 17404808, 19498215

1013. MAR10087
   hyocholic acid [extracellular] <-> hyocholic acid [boundary]
   Evidence: PMID 17404808, 19498215

1014. MAR10088
   tauro-omega-muricholic acid [extracellular] <-> tauro-omega-muricholic acid [boundary]
   Evidence: PMID 17404808, 19498215

1015. MAR10091
   taurodehydrocholic acid [extracellular] <-> taurodehydrocholic acid [boundary]
   Evidence: PMID 17404808, 19498215

1016. MAR10132
   tauro-hyodeoxycholic acid [extracellular] <-> tauro-hyodeoxycholic acid [boundary]
   Evidence: PMID 17404808, 19498215